# Glyoxylate and dicarboxylate metabolism - Brachyspira pilosicoli 95/1000
KEGG pathway bpo00630
Organism: Brachyspira pilosicoli 95/1000 (Prokaryotes > Bacteria > Spirochaetota > Brachyspira)
Genes are placed on KEGG's reference pathway by orthology. The organism may not use every step.
Class: Metabolism > Carbohydrate metabolism

Reactions:
Acetyl-CoA => Acetoacetyl-CoA. 2 Acetyl-CoA <=> CoA + Acetoacetyl-CoA (R00238, EC 2.3.1.9). Catalysed by acetyl-CoA C-acetyltransferase: BP951000_0637, BP951000_0709, yqi (BP951000_1542).
(R)-3-Hydroxybutanoyl-CoA => Crotonoyl-CoA. (R)-3-Hydroxybutanoyl-CoA <=> Crotonoyl-CoA + H2O (R03027, EC 4.2.1.55). Catalysed by 3-hydroxybutyryl-CoA dehydratase: maoC (BP951000_1039).
2-Phosphoglycolate => Glycolate. 2-Phosphoglycolate + H2O <=> Glycolate + Orthophosphate (R01334, EC 3.1.3.18). Catalysed by phosphoglycolate phosphatase: BP951000_2204, BP951000_1910.
Hydrogen peroxide => Oxygen. 2 Hydrogen peroxide <=> Oxygen + 2 H2O (R00009, EC 1.11.1.6). Catalysed by catalase: katA (BP951000_0277).
Glycine => L-Serine. 5,10-Methylenetetrahydrofolate + Glycine + H2O <=> Tetrahydrofolate + L-Serine (R00945, EC 2.1.2.1). Catalysed by glycine hydroxymethyltransferase: glyA (BP951000_1528).
Acetyl-CoA + Oxaloacetate <=> Citrate. Citrate + CoA <=> Acetyl-CoA + H2O + Oxaloacetate (R00351, EC 2.3.3.1, 2.3.3.5). Catalysed by citrate synthase: gltA (BP951000_0368).
Citrate <=> cis-Aconitate. Citrate <=> cis-Aconitate + H2O (R01325, EC 4.2.1.3). Catalysed by aconitate hydratase: BP951000_0370.
cis-Aconitate <=> Isocitrate. Isocitrate <=> cis-Aconitate + H2O (R01900, EC 4.2.1.3). Catalysed by aconitate hydratase: BP951000_0370.
L-Glutamate => L-Glutamine. ATP + L-Glutamate + Ammonia <=> ADP + Orthophosphate + L-Glutamine (R00253, EC 6.3.1.2). Catalysed by glutamine synthetase: glnS (BP951000_0088).
D-Glycerate => 2-Phospho-D-glycerate. D-Glycerate + ATP <=> 2-Phospho-D-glycerate + ADP (R08572, EC 2.7.1.165). Catalysed by glycerate 2-kinase: glxK (BP951000_0632).
4-Hydroxy-2-oxoglutarate <=> Pyruvate + Glyoxylate (R00470, EC 4.1.3.42). Catalysed by 2-dehydro-3-deoxyphosphogluconate aldolase / (4S)-4-hydroxy-2-oxoglutarate aldolase: eda (BP951000_0479).
Ethylene glycol <=> Glycolaldehyde. Ethylene glycol + NAD+ <=> Glycolaldehyde + NADH + H+ (R01781, EC 1.1.1.77). Catalysed by lactaldehyde reductase: adh (BP951000_0138).
